One subsystem of blankName (QuantitativeBiology/ai-hackathon-humangem), a genome-scale metabolic model of Homo sapiens: 572 reactions and 55 genes (part 2 of 4).

142. efflux of simvastatin dihydroxy acid form into bile
   ATP [cytosol] + H2O [cytosol] + simvastatin dihydroxy acid form [cytosol] → ADP [cytosol] + H+ [cytosol] + Pi [cytosol] + simvastatin dihydroxy acid form [extracellular]
   Genes: ABCB1
   Evidence: PMID 19482594, 16321621, 15497697
   Note: ISBN:9780071769396

143. efflux of simvastatin dihydroxy acid form into hepatic vein
   simvastatin dihydroxy acid form [cytosol] ⇌ simvastatin dihydroxy acid form [extracellular]
   Evidence: PMID 1971563

144. conversion of open acid form to lactone form of simvastatin
   ATP + simvastatin dihydroxy acid form → AMP + PPi + simvastatin lactone form  (cytosol)
   Evidence: PMID 11950779

145. SMVitr
   simvastatin lactone form [cytosol] ⇌ simvastatin lactone form [endoplasmic reticulum]

146. formation of 3,5-dihydrodoil simvastatin, EC 1.14.13.-, 1.14.14.1
   H+ + NADPH + O2 + simvastatin lactone form → NADP+ + 3',5'-dihydrodiol-simvastatin-lactone form  (endoplasmic reticulum)
   Genes: CYP2D6 or CYP3A5 or CYP2C8 or CYP3A4
   Evidence: PMID 9321523

147. 35DSMVitr
   3',5'-dihydrodiol-simvastatin-lactone form [endoplasmic reticulum] ⇌ 3',5'-dihydrodiol-simvastatin-lactone form [cytosol]

148. efflux of 3,5-dihydrodiol-simvastatin-lactone form into bile
   ATP [cytosol] + H2O [cytosol] + 3',5'-dihydrodiol-simvastatin-lactone form [cytosol] → ADP [cytosol] + H+ [cytosol] + Pi [cytosol] + 3',5'-dihydrodiol-simvastatin-lactone form [extracellular]
   Evidence: PMID 19482594, 16321621, 15497697
   Note: ISBN:9780071769396

149. oxidation of simvastatin to 6-beta-hydroxy simvastatin, EC 1.14.13.-, 1.14.14.1
   H+ + NADPH + O2 + simvastatin lactone form → H2O + NADP+ + 6'-beta-hydroxy simvastatin lactone  (endoplasmic reticulum)
   Genes: CYP2D6 or CYP3A5 or CYP2C8 or CYP3A4
   Evidence: PMID 9321523, 9804052, 1976071, 1971563, 15998357, 9217719, 16388406

150. acid catalyzed rearrangement of 6-beta-hydroxy-simvastatin to 3-hydroxy simvastatin, EC 1.14.13.-, 1.14.14.1
   6'-beta-hydroxy simvastatin lactone → 3'-hydroxy-simvastatin-lactone form  (endoplasmic reticulum)
   Genes: CYP2D6 or CYP3A5 or CYP2C8 or CYP3A4
   Evidence: PMID 9321523, 9804052, 1976071, 1971563, 15998357, 9217719, 16388406

151. 3HSMVitr
   3'-hydroxy-simvastatin-lactone form [endoplasmic reticulum] ⇌ 3'-hydroxy-simvastatin-lactone form [cytosol]

152. conversion of 3-hydroxy simvastatin lactone to acid form, EC 3.1.1.2
   H2O + 3'-hydroxy-simvastatin-lactone form → H+ + 3'-hydroxy-simvastatin-acid form  (cytosol)
   Genes: PON3
   Evidence: PMID 1976071, 9321523

153. efflux of 3-hydroxy-simvastatin-acid form into bile
   ATP [cytosol] + H2O [cytosol] + 3'-hydroxy-simvastatin-acid form [cytosol] → ADP [cytosol] + H+ [cytosol] + Pi [cytosol] + 3'-hydroxy-simvastatin-acid form [extracellular]
   Evidence: PMID 19482594, 16321621, 15497697
   Note: ISBN:9780071769396

154. 6HSMVitr
   6'-beta-hydroxy simvastatin lactone [endoplasmic reticulum] ⇌ 6'-beta-hydroxy simvastatin lactone [cytosol]

155. conversion of 6-beta-hydroxy simvastatin lactone to acid form, EC 3.1.1.2
   H2O + 6'-beta-hydroxy simvastatin lactone → H+ + 6'-beta-hydroxy simvastatin acid  (cytosol)
   Genes: PON3
   Evidence: PMID 1976071, 9321523

156. efflux of 6-beta-hydroxy simvastatin acid into bile
   ATP [cytosol] + H2O [cytosol] + 6'-beta-hydroxy simvastatin acid [cytosol] → ADP [cytosol] + H+ [cytosol] + Pi [cytosol] + 6'-beta-hydroxy simvastatin acid [extracellular]
   Evidence: PMID 19482594, 16321621, 15497697
   Note: ISBN:9780071769396

157. oxidation of simvastatin to 6-exomethylene lactone form, EC 1.14.13.-, 1.14.14.1
   H+ + NADPH + O2 + simvastatin lactone form → 2 H2O + NADP+ + 6'-exomethylene-simvastatin-lactone form  (endoplasmic reticulum)
   Genes: CYP2D6 or CYP3A5 or CYP2C8 or CYP3A4
   Evidence: PMID 9321523, 9804052, 1976071, 1971563, 15998357, 9217719, 16388406

158. oxidation of 6-exomethylene simvastatin to 6-beta-hydroxy carboxy simvastatin lactone form, EC 1.14.13.-, 1.14.14.1
   NADPH + 2 O2 + 6'-exomethylene-simvastatin-lactone form → H2O2 + NADP+ + 6'-beta-carboxy-simvastatin-lactone form  (endoplasmic reticulum)
   Genes: CYP2D6 or CYP3A5 or CYP2C8 or CYP3A4
   Evidence: PMID 9321523, 9804052, 1976071, 1971563, 15998357, 9217719, 16388406

159. 6CSMVitr
   6'-beta-carboxy-simvastatin-lactone form [cytosol] ⇌ 6'-beta-carboxy-simvastatin-lactone form [endoplasmic reticulum]

160. oxidation of 6-exomethylene simvastatin to 6-beta-hydroxy methyl simvastatin, EC 1.14.13.-, 1.14.14.1
   H+ + H2O + NADPH + O2 + 6'-exomethylene-simvastatin-lactone form → H2O2 + NADP+ + 6'-beta-hydroxy-methyl-simvastatin-lactone form  (endoplasmic reticulum)
   Genes: CYP2D6 or CYP3A5 or CYP2C8 or CYP3A4
   Evidence: PMID 9321523, 9804052, 1976071, 1971563, 15998357, 9217719, 16388406

161. 6HMSMVitr
   6'-beta-hydroxy-methyl-simvastatin-lactone form [cytosol] ⇌ 6'-beta-hydroxy-methyl-simvastatin-lactone form [endoplasmic reticulum]

162. SMVACIDitr
   simvastatin dihydroxy acid form [cytosol] ⇌ simvastatin dihydroxy acid form [endoplasmic reticulum]

163. glucuronidation of the open acid form of simvastatin, EC 2.4.1.17
   UDP-glucuronate + simvastatin dihydroxy acid form → UDP + simvastatin-acyl-glucuronide  (endoplasmic reticulum)
   Genes: UGT1A1 or UGT1A3
   Evidence: PMID 11950779

164. beta-glucuronidation of simvastatin-acyl-glucuronide to simvastatin dihydroxy acid form, EC 3.2.1.31
   H2O + simvastatin-acyl-glucuronide → glucuronate + H+ + simvastatin dihydroxy acid form  (endoplasmic reticulum)
   Genes: GUSB
   Evidence: PMID 11950779

165. spontaneous conversion of glucuronide to lactone form of simvastatin
   simvastatin-acyl-glucuronide → glucuronate + simvastatin lactone form  (endoplasmic reticulum)
   Evidence: PMID 11950779

166. efflux of rosuvastatin by BCRP from the enterocytes into lumen
   ATP [cytosol] + H2O [cytosol] + rosuvastatin [cytosol] → ADP [cytosol] + H+ [cytosol] + Pi [cytosol] + rosuvastatin [extracellular]
   Genes: ABCG2
   Note: https://link.springer.com/chapter/10.1007/978-1-4419-0840-7_2

167. exit of rosuvastatin into hepatic vein
   rosuvastatin [cytosol] ⇌ rosuvastatin [extracellular]
   Evidence: PMID 11256847, 14693307

168. RSVitr
   rosuvastatin [cytosol] ⇌ rosuvastatin [endoplasmic reticulum]

169. demethylation of rosuvastatin in hepatocytes, EC 1.14.13.-
   H+ + NADPH + O2 + 2 SAH + rosuvastatin → H2O2 + NADP+ + 2 SAM + N-desmethyl-rosuvastatin  (endoplasmic reticulum)
   Genes: CYP2C9 or CYP2C19
   Evidence: PMID 14693307, 11256847, 22108655

170. NDERSVitr
   N-desmethyl-rosuvastatin [cytosol] ⇌ N-desmethyl-rosuvastatin [endoplasmic reticulum]

171. glucuronidation of rosuvastatin in hepatocytes
   2 UDP-glucuronate + rosuvastatin → 2 UDP + rosuvastatin-glucuronide  (endoplasmic reticulum)
   Evidence: PMID 14693307, 11256847, 22108655

172. spontaneous conversion to rosuvastatin-5S-lactone in hepatocytes
   rosuvastatin-glucuronide → 2 glucuronate + rosuvastatin-5S-lactone  (endoplasmic reticulum)
   Evidence: PMID 14693307, 11256847, 22108655, 11950779, 15801541

173. RSVLACitr
   rosuvastatin-5S-lactone [cytosol] ⇌ rosuvastatin-5S-lactone [endoplasmic reticulum]

174. beta-glucuronidase of rosuvastatin-glucuronide in hepatocytes
   2 H2O + rosuvastatin-glucuronide → 2 glucuronate + 2 H+ + rosuvastatin  (endoplasmic reticulum)
   Evidence: PMID 14693307, 11256847, 22108655, 11950779, 15801541

175. isomerization of pravastatin to 3-alpha-iso-pravastatin in hepatocytes
   pravastatin → 3-alpha-iso-pravastatin  (cytosol)
   Evidence: PMID 9929499, 1680649, 11192473, 9804052

176. efflux of 3-alpha-iso-pravastatin into bile
   ATP [cytosol] + H2O [cytosol] + 3-alpha-iso-pravastatin [cytosol] → ADP [cytosol] + H+ [cytosol] + Pi [cytosol] + 3-alpha-iso-pravastatin [extracellular]
   Genes: ABCC2 or ABCB11 or ABCG2
   Evidence: PMID 16714062, 17177112

177. 3-alpha-iso-pravastatin exit into portal blood
   3-alpha-iso-pravastatin [cytosol] ⇌ 3-alpha-iso-pravastatin [extracellular]
   Evidence: PMID 11192473

178. 3ISPVSitr
   3-alpha-iso-pravastatin [endoplasmic reticulum] ⇌ 3-alpha-iso-pravastatin [cytosol]

179. isomerization of pravastatin to 6-epi-pravastatin in hepatocytes
   pravastatin → 6-epipravastatin  (cytosol)
   Evidence: PMID 9929499, 1680649, 11192473, 9804052

180. efflux of 6-epipravastatin into bile
   ATP [cytosol] + H2O [cytosol] + 6-epipravastatin [cytosol] → ADP [cytosol] + H+ [cytosol] + Pi [cytosol] + 6-epipravastatin [extracellular]
   Genes: ABCC2 or ABCB11 or ABCG2
   Evidence: PMID 16714062, 17177112

181. 6-epi-pravastatin exit into portal blood
   6-epipravastatin [cytosol] ⇌ 6-epipravastatin [extracellular]
   Evidence: PMID 11192473

182. pravastatin efflux into lumen for excretion into feces
   ATP [cytosol] + H2O [cytosol] + pravastatin [cytosol] → ADP [cytosol] + H+ [cytosol] + Pi [cytosol] + pravastatin [extracellular]
   Genes: ABCC2 or ABCG2
   Evidence: PMID 17177112

183. uptake of pravastatin by enterocytes via proton coupled mechanism
   H+ [extracellular] + pravastatin [extracellular] ⇌ H+ [cytosol] + pravastatin [cytosol]
   Evidence: PMID 11192473, 1680649, 11192473

184. pravastatin exit into portal blood
   pravastatin [cytosol] ⇌ pravastatin [extracellular]
   Evidence: PMID 11192473

185. PVSitr
   pravastatin [cytosol] ⇌ pravastatin [endoplasmic reticulum]

186. conversion of pravastatin to 3-alpha-5-beta-dihydroxy pravastatin in entercoytes, EC 1.14.13.-
   H+ + 2 NADPH + 2 O2 + pravastatin → 2 H2O + 2 NADP+ + 3'-alpha,5'beta-dihydroxy-pravastatin / 3'-alpha5'beta6'beta-trihydroxy pravastatin  (endoplasmic reticulum)
   Genes: CYP3A4
   Evidence: PMID 9929499, 1680649, 9804052, 11192473

187. 35DHPVSitr
   3'-alpha,5'beta-dihydroxy-pravastatin / 3'-alpha5'beta6'beta-trihydroxy pravastatin [endoplasmic reticulum] ⇌ 3'-alpha,5'beta-dihydroxy-pravastatin / 3'-alpha5'beta6'beta-trihydroxy pravastatin [cytosol]

188. 3-alpha-5-beta-dihydroxy pravastatin exit into portal blood
   3'-alpha,5'beta-dihydroxy-pravastatin / 3'-alpha5'beta6'beta-trihydroxy pravastatin [cytosol] ⇌ 3'-alpha,5'beta-dihydroxy-pravastatin / 3'-alpha5'beta6'beta-trihydroxy pravastatin [extracellular]
   Evidence: PMID 11192473

189. oxidation of pravastatin to 3-hydroxy pravastatin in hepatocytes, EC 1.14.13.-, 1.14.13.30
   H+ + NADPH + O2 + pravastatin → H2O + NADP+ + 3'-S-hydroxy-pravastatin  (endoplasmic reticulum)
   Genes: CYP3A4 or CYP4F2 or CYP4F3
   Evidence: PMID 9929499, 1680649, 9804052, 11192473

190. 3HPVSitr
   3'-S-hydroxy-pravastatin [endoplasmic reticulum] ⇌ 3'-S-hydroxy-pravastatin [cytosol]

191. efflux of 3-S-hydroxy-pravastatin into bile
   ATP [cytosol] + H2O [cytosol] + 3'-S-hydroxy-pravastatin [cytosol] → ADP [cytosol] + H+ [cytosol] + Pi [cytosol] + 3'-S-hydroxy-pravastatin [extracellular]
   Genes: ABCC2 or ABCB11 or ABCG2
   Evidence: PMID 16714062, 17177112

192. 3-hydroxy pravastatin exit into portal blood
   3'-S-hydroxy-pravastatin [cytosol] ⇌ 3'-S-hydroxy-pravastatin [extracellular]
   Evidence: PMID 11192473

193. 3HPVSCOAhc
   ATP + CoA + 3'-S-hydroxy-pravastatin → AMP + PPi + 3'-S-hydroxy-pravastatin-CoA  (cytosol)

194. 3HPVSCOAitm
   3'-S-hydroxy-pravastatin-CoA [mitochondria] ⇌ 3'-S-hydroxy-pravastatin-CoA [cytosol]

195. 3HPVSCOAitx
   3'-S-hydroxy-pravastatin-CoA [cytosol] ⇌ 3'-S-hydroxy-pravastatin-CoA [peroxisome]

196. beta oxidation of 3-S-hydroxy-pravastatin-CoA to tetranor-CoA in hepatocytes, peroxisomes, EC 1.3.3.6, 4.2.1.17, 1.1.1.35, 2.3.1.16
   2 CoA + FAD + 2 H2O + 2 NAD+ + O2 + 3'-S-hydroxy-pravastatin-CoA → 2 acetyl-CoA + 2 FADH2 + 2 H+ + 2 H2O2 + 2 NADH + 3'-S-hydroxy-pravastatin-tetranor-CoA  (peroxisome)
   Genes: ACAA1 or EHHADH or HSD17B4 or ACOX1
   Evidence: PMID 1680649

197. oxidation of pravastatin to desacyl pravastatin in hepatocytes, EC 1.14.13.-
   6 H+ + NADPH + 5 SAH + pravastatin → 2 H2O + NADP+ + 5 SAM + desacyl dehydro-pravastatin  (endoplasmic reticulum)
   Genes: CYP3A4
   Evidence: PMID 9929499, 1680649, 9804052, 11192474

198. DSPVSitr
   desacyl dehydro-pravastatin [endoplasmic reticulum] ⇌ desacyl dehydro-pravastatin [cytosol]

199. efflux of desacyl dehydro-pravastatin into bile
   ATP [cytosol] + H2O [cytosol] + desacyl dehydro-pravastatin [cytosol] → ADP [cytosol] + H+ [cytosol] + Pi [cytosol] + desacyl dehydro-pravastatin [extracellular]
   Genes: ABCC2 or ABCB11 or ABCG2
   Evidence: PMID 16714062, 17177112

200. exit of desacyl dehydro-pravastatin into hepatic vein
   desacyl dehydro-pravastatin [cytosol] ⇌ desacyl dehydro-pravastatin [extracellular]
   Evidence: PMID 1680649, 11192473, 9804052, 16714062, 18563955

201. glucuronidation of pravastatin in hepatocytes
   UDP-glucuronate + pravastatin → H+ + UDP + pravastatin glucuronide  (endoplasmic reticulum)
   Evidence: PMID 1680649, 11950779

202. PVSGLUCitr
   pravastatin glucuronide [endoplasmic reticulum] ⇌ pravastatin glucuronide [cytosol]

203. efflux of pravastatin glucuronide into bile
   ATP [cytosol] + H2O [cytosol] + pravastatin glucuronide [cytosol] → ADP [cytosol] + H+ [cytosol] + Pi [cytosol] + pravastatin glucuronide [extracellular]
   Genes: ABCC2 or ABCB11 or ABCG2
   Evidence: PMID 16714062, 17177112

204. exit of pravastatin glucuronide into hepatic vein
   pravastatin glucuronide [cytosol] ⇌ pravastatin glucuronide [extracellular]
   Evidence: PMID 1680649, 11192473, 9804052, 16714062, 18563955

205. formation of triol metabolite of pravastatin in hepatocytes, EC 1.14.13.-
   2 H+ + 2 NADPH + 2 O2 + pravastatin → H2O2 + 2 NADP+ + triol metabolite of pravastatin  (endoplasmic reticulum)
   Genes: CYP3A4
   Evidence: PMID 9929499, 1680649, 9804052, 11192474

206. oxidation of triol metabolite to 3-keto-5,6,-dihydroxy-pravastatin in hepatocytes, EC 1.14.13.-
   H+ + NADPH + O2 + triol metabolite of pravastatin → 2 H2O + NADP+ + 3-keto-5,6,-dihydroxy-pravastatin  (endoplasmic reticulum)
   Genes: CYP3A4
   Evidence: PMID 9929499, 1680649, 9804052, 11192474

207. 56DHPVSitr
   3-keto-5,6,-dihydroxy-pravastatin [endoplasmic reticulum] ⇌ 3-keto-5,6,-dihydroxy-pravastatin [cytosol]

208. efflux of 3-keto-5,6,-dihydroxy-pravastatin into bile
   ATP [cytosol] + H2O [cytosol] + 3-keto-5,6,-dihydroxy-pravastatin [cytosol] → ADP [cytosol] + H+ [cytosol] + Pi [cytosol] + 3-keto-5,6,-dihydroxy-pravastatin [extracellular]
   Genes: ABCC2 or ABCB11 or ABCG2
   Evidence: PMID 16714062, 17177112

209. exit of 3-keto-5,6,-dihydroxy-pravastatin into hepatic vein
   3-keto-5,6,-dihydroxy-pravastatin [cytosol] ⇌ 3-keto-5,6,-dihydroxy-pravastatin [extracellular]
   Evidence: PMID 1680649, 11192473, 9804052, 16714062, 18563955

210. TRIPVSitr
   triol metabolite of pravastatin [endoplasmic reticulum] ⇌ triol metabolite of pravastatin [cytosol]

211. efflux of triol metabolite of pravastatin into bile
   ATP [cytosol] + H2O [cytosol] + triol metabolite of pravastatin [cytosol] → ADP [cytosol] + H+ [cytosol] + Pi [cytosol] + triol metabolite of pravastatin [extracellular]
   Genes: ABCC2 or ABCB11 or ABCG2
   Evidence: PMID 16714062, 17177112

212. exit of triol metabolite of pravastatin into hepatic vein
   triol metabolite of pravastatin [cytosol] ⇌ triol metabolite of pravastatin [extracellular]
   Evidence: PMID 1680649, 11192473, 9804052, 16714062, 18563955

213. efflux of pitavastatin by BCRP from the enterocytes into lumen
   ATP [cytosol] + H2O [cytosol] + pitavastatin [cytosol] → ADP [cytosol] + H+ [cytosol] + Pi [cytosol] + pitavastatin [extracellular]
   Genes: ABCG2
   Note: https://link.springer.com/chapter/10.1007/978-1-4419-0840-7_2

214. efflux of pitavastatin from enterocytes into portal blood
   pitavastatin [cytosol] ⇌ pitavastatin [extracellular]
   Evidence: PMID 17721009, 17657716, 17086094

215. PTVSTitr
   pitavastatin [cytosol] ⇌ pitavastatin [endoplasmic reticulum]

216. glucuronidation of pitavastatin in hepatocytes, EC 2.4.1.17
   2 UDP-glucuronate + pitavastatin → 2 UDP + pitavastatin-glucuronide  (endoplasmic reticulum)
   Genes: UGT1A6 or UGT2B7 or UGT1A1 or UGT1A3 or UGT1A4
   Evidence: PMID 12519692, 15801541, 11950779

217. spontaneous conversion of glucuronide to lactone form of pitavastatin in hepatocytes
   pitavastatin-glucuronide → 2 glucuronate + pitavastatin-lactone  (endoplasmic reticulum)
   Evidence: PMID 12519692, 15801541, 11950779

218. hydrolysis of latone to free acid form of pitavastatin in hepatocytes, EC 3.1.1.2
   2 H2O + pitavastatin-lactone → 2 H+ + pitavastatin  (endoplasmic reticulum)
   Genes: PON3
   Evidence: PMID 12519692, 15801541, 11950779

219. oxidation of pitavastatin to pitavastatin-M13 in hepatocytes, EC 1.14.13.-, 1.14.14.1
   H+ + NADPH + 2 O2 + pitavastatin → H2O2 + NADP+ + pitavastatin-M13  (endoplasmic reticulum)
   Genes: CYP2C9 or CYP2C8
   Evidence: PMID 12519692, 10077432

220. PTVSTM13itr
   pitavastatin-M13 [endoplasmic reticulum] ⇌ pitavastatin-M13 [cytosol]

221. PTVSTM13te
   pitavastatin-M13 [cytosol] ⇌ pitavastatin-M13 [extracellular]

222. oxidation of pitavastatin to pitavastatin-M3 in hepatocytes, EC 1.14.13.-
   O2 + pitavastatin → 2 H2O + pitavastatin-M3  (endoplasmic reticulum)
   Genes: CYP3A4
   Evidence: PMID 12519692, 10077432

223. PTVSTM3itr
   pitavastatin-M3 [cytosol] ⇌ pitavastatin-M3 [endoplasmic reticulum]

224. PTVSTLACitr
   pitavastatin-lactone [endoplasmic reticulum] ⇌ pitavastatin-lactone [cytosol]

225. exit of pravastatin-lactone into hepatic vein
   pitavastatin-lactone [cytosol] ⇌ pitavastatin-lactone [extracellular]
   Evidence: PMID 12519692, 22356292

226. efflux of fluvastatin into bile for excretion into faeces
   ATP [cytosol] + H2O [cytosol] + fluvastatin [cytosol] → ADP [cytosol] + H+ [cytosol] + Pi [cytosol] + fluvastatin [extracellular]
   Evidence: PMID 16046661, 16026004, 11368292
   Note: ISBN:9780071769396

227. efflux of fluvastatin from enterocytes into portal blood
   fluvastatin [cytosol] ⇌ fluvastatin [extracellular]
   Evidence: PMID 11368292

228. threo isomer formation of fluvastatin
   fluvastatin → threo-isomer of fluvastain  (cytosol)
   Evidence: PMID 8104114

229. exit of threo-isomer of fluvastain into hepatic vein for excretion in urine
   threo-isomer of fluvastain [cytosol] ⇌ threo-isomer of fluvastain [extracellular]
   Evidence: PMID 8104114, 11368292

230. FVSitx
   fluvastatin [cytosol] ⇌ fluvastatin [peroxisome]

231. formation of deoxy-fluvastatin-dinor, EC 1.3.3.6, 4.2.1.17, 1.1.1.35, 2.3.1.16
   CoA + H2O + NAD+ + fluvastatin → acetyl-CoA + H+ + H2O2 + NADH + deoxy-fluvastatin-dinor  (peroxisome)
   Genes: ACAA1 or EHHADH or HSD17B4 or ACOX1
   Evidence: PMID 9804052, 8104114

232. DEOXFVSitx
   deoxy-fluvastatin-dinor [cytosol] ⇌ deoxy-fluvastatin-dinor [peroxisome]

233. FVSCOAhc
   ATP + CoA + fluvastatin → AMP + PPi + fluvastatin-CoA form  (cytosol)

234. FVSCOAitx
   fluvastatin-CoA form [cytosol] ⇌ fluvastatin-CoA form [peroxisome]

235. beta oxidation (4 cycles) & CYP oxidation of fluvastatin-CoA to des-isoproylpropionic-acid-fluvastatin-CoA in hepatocytes, EC 1.3.3.6, 4.2.1.17, 1.1.1.35, 2.3.1.16, 1.14.13.-
   4 CoA + 2 FAD + 2 H2O + 4 NAD+ + NADPH + fluvastatin-CoA form → 4 acetyl-CoA + 2 FADH2 + 3 H+ + 4 NADH + NADP+ + des-isoproylpropionic-acid-fluvastatin-CoA  (peroxisome)
   Genes: ACAA1 or EHHADH or HSD17B4 or CYP2C9 or ACOX1
   Evidence: PMID 9804052, 8104114

236. PROFVSCOAitx
   des-isoproylpropionic-acid-fluvastatin-CoA [peroxisome] ⇌ des-isoproylpropionic-acid-fluvastatin-CoA [cytosol]

237. thioesterase/ hydrolase for release of des-isoproylpropionic-acid-fluvastatin in hepatocytes
   H2O + 2 SAM + des-isoproylpropionic-acid-fluvastatin-CoA → CoA + 2 H+ + 2 SAH + des-isoproylpropionic-acid-fluvastatin  (cytosol)
   Evidence: PMID 9804052, 8104114

238. exit of des-isoproylpropionic-acid-fluvastatin into hepatic vein
   des-isoproylpropionic-acid-fluvastatin [cytosol] ⇌ des-isoproylpropionic-acid-fluvastatin [extracellular]
   Evidence: PMID 8104114, 11368292

239. FVSitr
   fluvastatin [cytosol] ⇌ fluvastatin [endoplasmic reticulum]

240. oxidation of fluvastatin to 5-hydroxy-fluvastatin in hepatocytes, EC 1.14.13.-, 1.14.14.1
   H+ + NADPH + O2 + fluvastatin → H2O + NADP+ + 5-hydroxy-fluvastatin  (endoplasmic reticulum)
   Genes: CYP2D6 or CYP2C9 or CYP2C8 or CYP3A4
   Evidence: PMID 10064574, 11368292, 8104114, 9804052

241. glucuronidation of 5-hydroxy-fluvastatin
   UDP-glucuronate + 5-hydroxy-fluvastatin → H+ + UDP + 5-hydroxy-fluvastatin-glucuronide  (endoplasmic reticulum)
   Evidence: PMID 8104114

242. 5OHFVSGLUitr
   5-hydroxy-fluvastatin-glucuronide [cytosol] ⇌ 5-hydroxy-fluvastatin-glucuronide [endoplasmic reticulum]

243. glucuronidation of 6-hydroxy-fluvastatin
   UDP-glucuronate + 5-hydroxy-fluvastatin → H+ + UDP + 6-hydroxy-fluvastatin-glucuronide  (endoplasmic reticulum)
   Evidence: PMID 8104114

244. 6OHFVSGLUitr
   6-hydroxy-fluvastatin-glucuronide [cytosol] ⇌ 6-hydroxy-fluvastatin-glucuronide [endoplasmic reticulum]

245. 5OHFVSitr
   5-hydroxy-fluvastatin [endoplasmic reticulum] ⇌ 5-hydroxy-fluvastatin [cytosol]

246. efflux of 5-hydroxy-fluvastatin into bile for excretion into faeces
   ATP [cytosol] + H2O [cytosol] + 5-hydroxy-fluvastatin [cytosol] → ADP [cytosol] + H+ [cytosol] + Pi [cytosol] + 5-hydroxy-fluvastatin [extracellular]
   Evidence: PMID 16046661, 16026004, 11368292
   Note: ISBN:9780071769396

247. oxidation of fluvastatin to 6-hydroxy-fluvastatin in hepatocytes, EC 1.14.13.-
   H+ + NADPH + O2 + fluvastatin → H2O + NADP+ + 6-hydroxy-fluvastatin  (endoplasmic reticulum)
   Genes: CYP2C9
   Evidence: PMID 10064574, 11368292, 8104114, 9804052

248. 6OHFVSitr
   6-hydroxy-fluvastatin [cytosol] ⇌ 6-hydroxy-fluvastatin [endoplasmic reticulum]

249. oxidation of fluvastatin to N-desisopropyl-fluvastatin in hepatocytes, EC 1.14.13.-
   4 H+ + NADPH + O2 + 3 SAH + fluvastatin → H2O2 + NADP+ + 3 SAM + N-desisopropyl-fluvastatin  (endoplasmic reticulum)
   Genes: CYP2C9
   Evidence: PMID 10064574, 11368292, 8104114, 9804052

250. DESFVSitr
   N-desisopropyl-fluvastatin [cytosol] ⇌ N-desisopropyl-fluvastatin [endoplasmic reticulum]

251. glucuronidation of fluvastatin
   UDP-glucuronate + fluvastatin → H+ + UDP + fluvstatin-glucuronide  (endoplasmic reticulum)
   Evidence: PMID 15801541, 11950779, 8104114

252. spontaneous conversion of glucuronide to trans-lactone-fluvastatin in hepatocytes
   fluvstatin-glucuronide → glucuronate + trans-lactone-fluvastatin  (endoplasmic reticulum)
   Evidence: PMID 15801541, 11950779, 8104114

253. hydrolysis of lactone to fluvastatin in hepatocytes
   H2O + trans-lactone-fluvastatin → fluvastatin  (endoplasmic reticulum)
   Evidence: PMID 15801541, 11950779, 8104114

254. TLACFVSitr
   trans-lactone-fluvastatin [endoplasmic reticulum] ⇌ trans-lactone-fluvastatin [cytosol]

255. exit of trans-lactone-fluvastatin into hepatic vein for excretion in urine
   trans-lactone-fluvastatin [cytosol] ⇌ trans-lactone-fluvastatin [extracellular]
   Evidence: PMID 8104114, 11368292

256. efflux of cerivastatin by P-gp or BCRP from the enterocytes into lumen, EC 3.6.3.44
   ATP [cytosol] + H2O [cytosol] + cerivastatin [cytosol] → ADP [cytosol] + H+ [cytosol] + Pi [cytosol] + cerivastatin [extracellular]
   Genes: ABCB1 or ABCG2
   Evidence: PMID 20103563

257. cerivastatin uptake by hepatocytes by active transport
   ATP [cytosol] + H2O [cytosol] + cerivastatin [extracellular] → ADP [cytosol] + H+ [cytosol] + Pi [cytosol] + cerivastatin [cytosol]
   Evidence: PMID 10976657

258. cerivastatin uptake by enterocytes
   cerivastatin [extracellular] ⇌ cerivastatin [cytosol]
   Evidence: PMID 10976657

259. CRVSitr
   cerivastatin [cytosol] ⇌ cerivastatin [endoplasmic reticulum]

260. demethylation of cerivastatin to M1 in hepatocytes, EC 1.14.14.1, 1.14.13.-
   2 H+ + NADPH + O2 + SAH + cerivastatin → H2O2 + NADP+ + SAM + cerivastatin-M1  (endoplasmic reticulum)
   Genes: CYP2C8 or CYP3A4
   Evidence: PMID 12433802, 9172950, 10976657, 20739906, 9804052, 11129127

261. hydroxylation of cerivastatin-M1 to M24 in hepatocytes, EC 1.14.14.1, 1.14.13.-
   H+ + NADPH + O2 + cerivastatin-M1 → H2O + NADP+ + cerivastatin-M24  (endoplasmic reticulum)
   Genes: CYP2C8 or CYP3A4
   Evidence: PMID 10976657, 12433802, 9172950, 10976657, 20739906, 9804052, 11129127

262. CRVSM24itr
   cerivastatin-M24 [endoplasmic reticulum] ⇌ cerivastatin-M24 [cytosol]

263. efflux of cerivastatin-M24 into bile
   ATP [cytosol] + H2O [cytosol] + cerivastatin-M24 [cytosol] → ADP [cytosol] + H+ [cytosol] + Pi [cytosol] + cerivastatin-M24 [extracellular]
   Genes: ABCG2
   Note: https://link.springer.com/chapter/10.1007/978-1-4419-0840-7_2

264. exit of cerivastatin-M24 into hepatic vein
   cerivastatin-M24 [cytosol] ⇌ cerivastatin-M24 [extracellular]
   Evidence: PMID 10976657

265. glucuronidation of cerivastatin-M1, EC 2.4.1.17
   UDP-glucuronate + cerivastatin-M1 → H+ + UDP + cerivastatin-M1-glucuronide  (endoplasmic reticulum)
   Genes: UGT1A1 or UGT1A3
   Evidence: PMID 9172950, 11950779, 15801541

266. beta-glucuronidase of cerivastatin-M1-glucuronide to M1 form, EC 3.2.1.31
   H2O + cerivastatin-M1-glucuronide → glucuronate + cerivastatin-M1  (endoplasmic reticulum)
   Genes: GUSB
   Evidence: PMID 9172950, 11950779, 15801541

267. spontaneous conversion of glucuronide to cerivastatin-M22 in hepatocytes
   SAM + cerivastatin-M1-glucuronide → glucuronate + H+ + SAH + cerivastatin-M22  (endoplasmic reticulum)
   Evidence: PMID 9172950, 11950779, 15801541

268. CRVSM22itr
   cerivastatin-M22 [endoplasmic reticulum] ⇌ cerivastatin-M22 [cytosol]

269. de-lactonization of cerivastatin-M22 to cerivastatin-M1 in hepatocytes
   H+ + H2O + SAH + cerivastatin-M22 → SAM + cerivastatin-M1  (cytosol)
   Evidence: PMID 9172950, 11950779, 15801541

270. exit of cerivastatin-M1 into hepatic vein
   cerivastatin-M1 [cytosol] ⇌ cerivastatin-M1 [extracellular]
   Evidence: PMID 10976657

271. efflux of cerivastatin-M1 into bile
   ATP [cytosol] + H2O [cytosol] + cerivastatin-M1 [cytosol] → ADP [cytosol] + H+ [cytosol] + Pi [cytosol] + cerivastatin-M1 [extracellular]
   Genes: ABCG2
   Note: https://link.springer.com/chapter/10.1007/978-1-4419-0840-7_2

272. hydroxylation of cerivastatin to M23 in hepatocytes, EC 1.14.14.1
   H+ + NADPH + O2 + cerivastatin → H2O + NADP+ + cerivastatin-M23  (endoplasmic reticulum)
   Genes: CYP2C8
   Evidence: PMID 12433802, 9172950, 10976657, 20739906, 9804052, 11129127

273. demethylation of cerivastatin-M23 to M24 in hepatocytes, EC 1.14.14.1, 1.14.13.-
   2 H+ + NADPH + O2 + SAH + cerivastatin-M23 → H2O2 + NADP+ + SAM + cerivastatin-M24  (endoplasmic reticulum)
   Genes: CYP2C8 or CYP3A4
   Evidence: PMID 10976657, 12433802, 9172950, 10976657, 20739906, 9804052, 11129127

274. glucuronidation of cerivastatin-M23, EC 2.4.1.17
   UDP-glucuronate + cerivastatin-M23 → H+ + UDP + cerivastatin-M23-glucuronide  (endoplasmic reticulum)
   Genes: UGT1A1 or UGT1A3
   Evidence: PMID 9172950, 11950779, 15801541

275. beta-glucuronidase of cerivastatin-M23-glucuronide to M23 form, EC 3.2.1.31
   H2O + cerivastatin-M23-glucuronide → glucuronate + cerivastatin-M23  (endoplasmic reticulum)
   Genes: GUSB
   Evidence: PMID 9172950, 11950779, 15801541

276. spontaneous conversion of glucuronide to cerivastatin-M31 in hepatocytes
   SAM + cerivastatin-M23-glucuronide → glucuronate + H+ + SAH + cerivastatin-M31  (endoplasmic reticulum)
   Evidence: PMID 9172950, 11950779, 15801541

277. CRVSM31itr
   cerivastatin-M31 [cytosol] ⇌ cerivastatin-M31 [endoplasmic reticulum]

278. conversion of lactone to acid form of atorvastatin in hepatocytes, EC 3.1.1.2
   H2O + atorvastatin-lactone → H+ + atorvastatin-acid  (cytosol)
   Genes: PON3
   Evidence: PMID 11038166, 14531725, 11950779

279. uptake of atorvastatin by enterocytes by MCT1
   H+ [extracellular] + atorvastatin-acid [extracellular] ⇌ H+ [cytosol] + atorvastatin-acid [cytosol]
   Genes: SLC16A1
   Evidence: PMID 10751037, 14695265, 9639576

280. passive diffusion of atorvastatin into enterocytes
   atorvastatin-acid [extracellular] ⇌ atorvastatin-acid [cytosol]
   Evidence: PMID 21710988, 14531725

281. efflux of atorvastatin acid by P-gp from the enterocytes into lumen, EC 3.6.3.44
   ATP [cytosol] + H2O [cytosol] + atorvastatin-acid [cytosol] → ADP [cytosol] + H+ [cytosol] + Pi [cytosol] + atorvastatin-acid [extracellular]
   Genes: ABCB1
   Evidence: PMID 10751037, 15616150

282. lactonization of atorvastatin in hepatocytes
   ATP + atorvastatin-acid → AMP + PPi + atorvastatin-lactone  (cytosol)
   Evidence: PMID 11038166, 14531725, 11950779

283. passive diffusion of atorvastatin lactone into hepatocytes
   atorvastatin-lactone [extracellular] ⇌ atorvastatin-lactone [cytosol]
   Evidence: PMID 21710988, 14531725

284. efflux of atorvastatin lactone by P-gp from the enterocytes into lumen, EC 3.6.3.44
   ATP [cytosol] + H2O [cytosol] + atorvastatin-lactone [cytosol] → ADP [cytosol] + H+ [cytosol] + Pi [cytosol] + atorvastatin-lactone [extracellular]
   Genes: ABCB1
   Evidence: PMID 15616150

285. ATVLACitr
   atorvastatin-lactone [cytosol] ⇌ atorvastatin-lactone [endoplasmic reticulum]

286. oxidation of atorvastatin lactone to 2-hydroxy-atorvastatin-lactone in hepatocytes, EC 1.14.13.-, 1.14.14.1
   H+ + NADPH + O2 + atorvastatin-lactone → H2O + NADP+ + 2-hydroxy-atorvastatin-lactone / ortho-hydroxy-atorvastatin lactone  (endoplasmic reticulum)
   Genes: CYP3A5 or CYP3A4
   Evidence: PMID 14531725, 9804052, 12036392, 15998357, 16388406, 18720283

287. glucuronidation of 2-hydroxy-atorvastatin-lactone in hepatocytes, EC 2.4.1.17
   UDP-glucuronate + 2-hydroxy-atorvastatin-lactone / ortho-hydroxy-atorvastatin lactone → H+ + UDP + 2-hydroxy-atorvastatin-lactone-glucuronide  (endoplasmic reticulum)
   Genes: UGT1A3 or UGT1A4
   Evidence: PMID 17470524, 16258024

Subsystem: Drug metabolism